Reactions with no subsystem in Eubacterium rectale ERR1203958
Subsystem of AGORA2 Eubacterium rectale ERR1203958, a genome-scale metabolic model of Eubacterium rectale ERR1203958, version 2.01. It holds 7 reactions and 16 genes.

1. ATP synthase (four protons for one ATP), EC 3.6.3.14
   ADP [cytosol] + 4 H+ [extracellular space] + phosphate [cytosol] -> ATP [cytosol] + H2O [cytosol] + 3 H+ [cytosol]
   Genes: (ERR1203958.contigs.RAST.CDS.958 or ERR1203958.contigs.RAST.CDS.856) and unknown gene and (ERR1203958.contigs.RAST.CDS.855 or ERR1203958.contigs.RAST.CDS.959) and unknown gene and ERR1203958.contigs.RAST.CDS.860 and (ERR1203958.contigs.RAST.CDS.853 or ERR1203958.contigs.RAST.CDS.961) and (ERR1203958.contigs.RAST.CDS.852 or ERR1203958.contigs.RAST.CDS.1141 or ERR1203958.contigs.RAST.CDS.1483 or ERR1203958.contigs.RAST.CDS.962) and unknown gene and (ERR1203958.contigs.RAST.CDS.854 or ERR1203958.contigs.RAST.CDS.960)
   MetaNetX MNXR81785

2. cytochrome oxidase bd (ubiquinol-8: 2 protons), EC 1.10.3.14
   2 H+ [cytosol] + 0.5 O2 [cytosol] + Ubiquinol-8 [cytosol] -> H2O [cytosol] + 2 H+ [extracellular space] + Ubiquinone-8 [cytosol]
   Genes: unknown genes and ERR1203958.contigs.RAST.CDS.2771 and unknown genes and ERR1203958.contigs.RAST.CDS.2772
   MetaNetX MNXR55178

3. hydrogen:ferredoxin oxidoreductase, EC 1.12.7.2
   Reduced ferredoxin -> Oxidized ferredoxin + Hydrogen  (cytosol)

4. NADH dehydrogenase (menaquinone-8 & 0 protons), EC 1.6.5.3
   H+ + Menaquinone 8 + NADH -> Menaquinol 8 + NAD+  (cytosol)
   Genes: ERR1203958.contigs.RAST.CDS.264
   MetaNetX MNXR83428

5. NADH dehydrogenase (ubiquinone-8 ), EC 1.6.5.3
   H+ + NADH + Ubiquinone-8 -> NAD+ + Ubiquinol-8  (cytosol)
   Genes: ERR1203958.contigs.RAST.CDS.264
   MetaNetX MNXR83430

6. NADH dehydrogenase (demethylmenaquinone-8 & 0 protons), EC 1.6.5.3
   2-Demethylmenaquinone 8 + H+ + NADH -> 2-Demethylmenaquinol 8 + NAD+  (cytosol)
   Genes: ERR1203958.contigs.RAST.CDS.264
   MetaNetX MNXR26765

7. bio1
   0.0030965 10-Formyltetrahydrofolate + 0.0030965 2-Demethylmenaquinone 8 + 0.0030965 5-Methyltetrahydrofolate + 0.0030965 acyl carrier protein + 0.025011 Peptidoglycan polymer (n subunits) + 0.0030965 Adenosylcobalamin + 0.42793 L-alanine + 0.0030965 S-Adenosyl-L-methionine + 0.2467 L-arginine + 0.20083 L-asparagine + 0.20083 L-aspartate + 40.1102 ATP + 0.0030965 calcium(2+) + 0.0030965 Chloride + 0.010648 cardiolipin (tetraoctadecanoyl, n-C18:0) + 0.010648 cardiolipin (14-methyl-hexadecanoyl, anteiso-C17) + 0.010648 cardiolipin (15-methyl-hexadecanoyl, iso-C17) + 0.0030965 CoA + 0.0030965 Co2+ + 0.084104 CTP + 0.0030965 Cu2+ + 0.076147 L-cysteine + 0.018894 dATP + 0.01315 dCTP + 0.01315 dGTP + DNA replication + 0.018894 dTTP + 0.0030965 FAD + 0.0030965 Fe2+ + 0.0030965 Fe3+ + 0.21909 L-glutamine + 0.21909 L-glutamate + 0.50987 Glycine + 0.001806 glycerol teichoic acid (n=45), linked, unsubstituted + 0.001806 glycerol teichoic acid (n=45), linked, D-ala substituted + 0.001806 glycerol teichoic acid (n=45), linked, glucose substituted + 0.0030965 Reduced glutathione + 0.13541 GTP + 35.5403 H2O + 0.079264 L-histidine + 0.2418 L-isoleucine + 0.0030965 potassium + 0.37539 L-leucine + 0.28544 L-lysine + 0.1278 L-methionine + 0.0030965 magnesium + 0.0030965 Mn2+ + 0.0030965 Menaquinone 8 + 0.0030965 NAD+ + 0.0030965 NADP+ + 0.010648 phosphatidylethanolamine (dioctadecanoyl, n-C18:0) + 0.010648 Phosphatidylethanolamine (14-methyl-hexadecanoyl, anteiso-C17) + 0.010648 Phosphatidylethanolamine (15-methyl-hexadecanoyl, iso-C17) + 0.010648 Phosphatidylglycerol (dioctadecanoyl, n-C18:0) + 0.010648 Phosphatidylglycerol (14-methyl-hexadecanoyl, anteiso-C17) + 0.010648 Phosphatidylglycerol (15-methyl-hexadecanoyl, iso-C17) + 0.15452 L-phenylalanine + 0.0030965 Protoheme + 0.18435 L-proline + Protein biosynthesis + 0.0030965 Putrescine + 0.0030965 Pyridoxal 5-phosphate + 0.0030965 Ubiquinone-8 + 0.0030965 Riboflavin + RNA transcription + 0.17946 L-serine + 0.0030965 Siroheme + 0.0030965 sulfate + 0.0030965 Spermidine + 0.001885 minor teichoic acid (acetylgalactosamine glucose phosphate, n=30) + 0.0030965 5,6,7,8-Tetrahydrofolate + 0.0030965 Thiamine diphosphate + 0.21107 L-threonine + 0.047202 L-tryptophan + 0.12068 L-tyrosine + 0.025011 Undecaprenyl diphosphate + 0.090832 UTP + 0.35223 L-valine + 0.0030965 Zinc -> 0.025011 Peptidoglycan polymer (n-1 subunits) + 40 ADP + 0.0030965 apoprotein + Produced biomass + 0.0030965 Cobinamide + 0.0030965 5,6-Dimethylbenzimidazole + 40 H+ + 39.9969 phosphate + 0.48461 Diphosphate  (cytosol)

Genes: ERR1203958.contigs.RAST.CDS.958, ERR1203958.contigs.RAST.CDS.856, ERR1203958.contigs.RAST.CDS.855, ERR1203958.contigs.RAST.CDS.959, ERR1203958.contigs.RAST.CDS.860, ERR1203958.contigs.RAST.CDS.853, ERR1203958.contigs.RAST.CDS.961, ERR1203958.contigs.RAST.CDS.852, ERR1203958.contigs.RAST.CDS.1141, ERR1203958.contigs.RAST.CDS.1483, ERR1203958.contigs.RAST.CDS.962, ERR1203958.contigs.RAST.CDS.854, ERR1203958.contigs.RAST.CDS.960, ERR1203958.contigs.RAST.CDS.2771, ERR1203958.contigs.RAST.CDS.2772, ERR1203958.contigs.RAST.CDS.264